Fatty acid biosynthesis in Nitrosospira multiformis (strain ATCC 25196 / NCIMB 11849)
Subsystem of Path2Models BMID000000140615, a genome-scale metabolic model of Nitrosospira multiformis (strain ATCC 25196 / NCIMB 11849). It holds 44 reactions and 14 genes.
The model assigns no subsystems; reactions are grouped by the KEGG pathway of their KEGG reaction, so a group may be only a fragment of its pathway. Arrows are two-way because the pipeline did not curate directions.

reaction | equation | compartment | EC | gene rule | PMID
MNXR1839_i: R07765 | H(+) + NADH(2-) + (2E)-Octadecenoyl-[acp] <=> Octadecanoyl-[acyl-carrier protein] + NAD(+) | intracellular | 1.3.1.93 | Nmul_A2335 | -
MNXR59480_i: Acyl-[acyl-carrier-protein],hydrogen-donor:oxygen oxidoreductase | Oleoyl-[acyl-carrier protein] + 2 H2O + an oxidized electron acceptor <=> Octadecanoyl-[acyl-carrier protein] + AH2 + dioxygen | intracellular | 1.14.19.2 | Nmul_A2141 | -
MNXR1835_i: Hexadecanoyl-[acyl-carrier protein]:malonyl-CoA C-acyltransferase(decarboxylating, oxoacyl- and enoyl-reducing) | H(+) + NADH(2-) + trans-Hexadec-2-enoyl-[acp] <=> NAD(+) + palmitoyl-[acyl-carrier protein] | intracellular | 1.3.1.9, 2.3.1.86 | Nmul_A2335 | -
MNXR36453_i: R07762 | CO(2) + 3-Oxostearoyl-[acp] + holo-[acyl-carrier protein] <=> carboxyacetyl-[acyl-carrier protein] + palmitoyl-[acyl-carrier protein] | intracellular | 2.3.1.179, 2.3.1.199, 2.3.1.41 | Nmul_A1076 | -
MNXR1836_i: Hexadecanoyl-[acyl-carrier protein:malonyl-CoA C-acyltransferase(decarboxylating, oxoacyl- and enoyl-reducing and thioester-hydrolysing) | H(+) + trans-Hexadec-2-enoyl-[acp] + NADPH <=> NADP(+) + palmitoyl-[acyl-carrier protein] | intracellular | 1.3.1.10, 2.3.1.85 | Nmul_A2335 | -
MNXR192_i: R07763 | H(+) + 3-Oxostearoyl-[acp] + NADPH <=> 3-Hydroxyoctadecanoyl-[acp] + NADP(+) | intracellular | 1.1.1.100 | Nmul_A1074 or Nmul_A1378 | -
MNXR148_i: R07764 | H2O + (2E)-Octadecenoyl-[acp] <=> 3-Hydroxyoctadecanoyl-[acp] | intracellular | 4.2.1.134 | Nmul_A0667 | -
MNXR190_i: (3R)-3-Hydroxypalmitoyl-[acyl-carrier-protein]:NADP+ oxidoreductase | H(+) + 3-oxopalmitoyl-[acyl-carrier protein] + NADPH <=> (3R)-3-Hydroxypalmitoyl-[acyl-carrier protein] + NADP(+) | intracellular | 1.1.1.100, 2.3.1.85, 2.3.1.86 | Nmul_A1074 or Nmul_A1378 | -
MNXR146_i: (3R)-3-Hydroxypalmitoyl-[acyl-carrier-protein] hydro-lyase | H2O + trans-Hexadec-2-enoyl-[acp] <=> (3R)-3-Hydroxypalmitoyl-[acyl-carrier protein] | intracellular | 2.3.1.85, 2.3.1.86, 4.2.1.59, 4.2.1.61 | Nmul_A0667 | -
MNXR188_i: (3R)-3-Hydroxytetradecanoyl-[acyl-carrier-protein]:NADP+ oxidoreductase | H(+) + 3-Oxotetradecanoyl-[acp] + NADPH <=> (3R)-3-Hydroxytetradecanoyl-[acyl-carrier protein] + NADP(+) | intracellular | 1.1.1.100, 2.3.1.85, 2.3.1.86 | Nmul_A1074 or Nmul_A1378 | -
MNXR144_i: (3R)-3-Hydroxypalmitoyl-[acyl-carrier-protein] hydro-lyase | H2O + trans-Tetradec-2-enoyl-[acp] <=> (3R)-3-Hydroxytetradecanoyl-[acyl-carrier protein] | intracellular | 2.3.1.85, 2.3.1.86, 4.2.1.59, 4.2.1.61 | Nmul_A0667 | -
MNXR186_i: (3R)-3-Hydroxydodecanoyl-[acyl-carrier-protein]:NADP+ oxidoreductase | H(+) + 3-Oxododecanoyl-[acp] + NADPH <=> (R)-3-Hydroxydodecanoyl-[acp] + NADP(+) | intracellular | 1.1.1.100, 2.3.1.85, 2.3.1.86 | Nmul_A1074 or Nmul_A1378 | -
MNXR142_i: (3R)-3-Hydroxybutanoyl-[acyl-carrier-protein] hydro-lyase | H2O + trans-Dodec-2-enoyl-[acp] <=> (R)-3-Hydroxydodecanoyl-[acp] | intracellular | 2.3.1.85, 2.3.1.86, 4.2.1.58, 4.2.1.59, 4.2.1.60, 4.2.1.61 | Nmul_A0667 | -
MNXR185_i: (3R)-3-Hydroxydecanoyl-[acyl-carrier-protein]:NADP+ oxidoreductase | H(+) + 3-Oxodecanoyl-[acp] + NADPH <=> (3R)-3-Hydroxydecanoyl-[acyl-carrier protein] + NADP(+) | intracellular | 1.1.1.100, 2.3.1.85, 2.3.1.86 | Nmul_A1074 or Nmul_A1378 | -
MNXR141_i: (3R)-3-Hydroxybutanoyl-[acyl-carrier-protein] hydro-lyase | H2O + trans-Dec-2-enoyl-[acp] <=> (3R)-3-Hydroxydecanoyl-[acyl-carrier protein] | intracellular | 2.3.1.85, 2.3.1.86, 4.2.1.58, 4.2.1.59, 4.2.1.60, 4.2.1.61 | Nmul_A0667 | -
MNXR196_i: (3R)-3-Hydroxyoctanoyl-[acyl-carrier-protein]:NADP+ oxidoreductase | H(+) + 3-Oxooctanoyl-[acp] + NADPH <=> (3R)-3-Hydroxyoctanoyl-[acyl-carrier protein] + NADP(+) | intracellular | 1.1.1.100, 2.3.1.85, 2.3.1.86 | Nmul_A1074 or Nmul_A1378 | -
MNXR152_i: (3R)-3-Hydroxybutanoyl-[acyl-carrier-protein] hydro-lyase | H2O + trans-Oct-2-enoyl-[acp] <=> (3R)-3-Hydroxyoctanoyl-[acyl-carrier protein] | intracellular | 2.3.1.85, 2.3.1.86, 4.2.1.58, 4.2.1.59, 4.2.1.61 | Nmul_A0667 | -
MNXR195_i: (3R)-3-Hydroxyhexanoyl-[acyl-carrier-protein]:NADP+ oxidoreductase | H(+) + 3-Oxohexanoyl-[acp] + NADPH <=> (R)-3-Hydroxyhexanoyl-[acp] + NADP(+) | intracellular | 1.1.1.100, 2.3.1.85, 2.3.1.86 | Nmul_A1074 or Nmul_A1378 | -
MNXR151_i: (3R)-3-Hydroxybutanoyl-[acyl-carrier-protein] hydro-lyase | H2O + trans-Hex-2-enoyl-[acp] <=> (R)-3-Hydroxyhexanoyl-[acp] | intracellular | 2.3.1.85, 2.3.1.86, 4.2.1.58, 4.2.1.59 | Nmul_A0667 | -
MNXR15709_i: (3R)-3-Hydroxybutanoyl-[acyl-carrier protein]:NADP+ oxidoreductase | H(+) + acetoacetyl-[acyl-carrier protein] + NADPH <=> NADP(+) + (3R)-3-Hydroxybutanoyl-[acyl-carrier protein] | intracellular | 1.1.1.100, 2.3.1.85, 2.3.1.86 | Nmul_A1074 or Nmul_A1378 | -
MNXR7646_i: (3R)-3-Hydroxybutanoyl-[acyl-carrier-protein] hydro-lyase | H2O + But-2-enoyl-[acyl-carrier protein] <=> (3R)-3-Hydroxybutanoyl-[acyl-carrier protein] | intracellular | 4.2.1.58, 4.2.1.59 | Nmul_A0667 | -
MNXR1832_i: Tetradecanoyl-[acyl-carrier protein]:malonyl-CoA C-acyltransferase(decarboxylating, oxoacyl- and enoyl-reducing and thioester-hydrolysing) | H(+) + trans-Tetradec-2-enoyl-[acp] + NADPH <=> NADP(+) + myristoyl-[acyl-carrier protein] | intracellular | 1.3.1.10, 2.3.1.85 | Nmul_A2335 | -
MNXR36129_i: Tetradecanoyl-[acyl-carrier protein]:malonyl-[acyl-carrier-protein] C-acyltransferase (decarboxylating) | CO(2) + 3-oxopalmitoyl-[acyl-carrier protein] + holo-[acyl-carrier protein] <=> carboxyacetyl-[acyl-carrier protein] + myristoyl-[acyl-carrier protein] | intracellular | 2.3.1.179, 2.3.1.180, 2.3.1.41, 2.3.1.85, 2.3.1.86 | Nmul_A1076 | -
MNXR36022_i: Acyl-[acyl-carrier-protein]:malonyl-[acyl-carrier-protein] C-acyltransferase (decarboxylating) | acetyl-[acyl-carrier protein] + carboxyacetyl-[acyl-carrier protein] <=> acetoacetyl-[acyl-carrier protein] + CO(2) + holo-[acyl-carrier protein] | intracellular | 2.3.1.179, 2.3.1.180, 2.3.1.41, 2.3.1.85, 2.3.1.86 | Nmul_A1072 or Nmul_A1076 | -
MNXR35617_i: acetyl-CoA:[acyl-carrier-protein] S-acetyltransferase | CoA + acetyl-[acyl-carrier protein] <=> acetyl-CoA(4-) + holo-[acyl-carrier protein] | intracellular | 2.3.1.179, 2.3.1.180, 2.3.1.38, 2.3.1.41, 2.3.1.85, 2.3.1.86 | Nmul_A1072 | -
MNXR54913_i: dodecanoyl-[acyl-carrier-protein]:malonyl-[acyl-carrier-protein] C-acyltransferase (decarboxylating) | CO(2) + 3-Oxotetradecanoyl-[acp] + holo-[acyl-carrier protein] <=> carboxyacetyl-[acyl-carrier protein] + a dodecanoyl-[acp] | intracellular | 2.3.1.179, 2.3.1.180, 2.3.1.41, 2.3.1.85, 2.3.1.86 | Nmul_A1076 | -
MNXR55308_i: Dodecanoyl-[acyl-carrier protein]:malonyl-CoA C-acyltransferase(decarboxylating, oxoacyl- and enoyl-reducing) | H(+) + NADH(2-) + trans-Dodec-2-enoyl-[acp] <=> a dodecanoyl-[acp] + NAD(+) | intracellular | 1.3.1.9, 2.3.1.86 | Nmul_A2335 | -
MNXR55309_i: Dodecanoyl-[acyl-carrier protein]: malonyl-CoA C-acyltransferase(decarboxylating, oxoacyl- and enoyl-reducing and thioester-hydrolysing) | H(+) + trans-Dodec-2-enoyl-[acp] + NADPH <=> NADP(+) + a dodecanoyl-[acp] | intracellular | 1.3.1.10, 2.3.1.85 | Nmul_A2335 | -
MNXR1826_i: Decanoyl-[acyl-carrier protein]:malonyl-CoA C-acyltransferase(decarboxylating, oxoacyl- and enoyl-reducing and thioester-hydrolysing) | H(+) + trans-Dec-2-enoyl-[acp] + NADPH <=> decanoyl-[acyl-carrier protein] + NADP(+) | intracellular | 1.3.1.10, 2.3.1.85 | Nmul_A2335 | -
MNXR36128_i: Decanoyl-[acyl-carrier protein]:malonyl-[acyl-carrier-protein] C-acyltransferase (decarboxylating) | CO(2) + 3-Oxododecanoyl-[acp] + holo-[acyl-carrier protein] <=> decanoyl-[acyl-carrier protein] + carboxyacetyl-[acyl-carrier protein] | intracellular | 2.3.1.179, 2.3.1.180, 2.3.1.41, 2.3.1.85, 2.3.1.86 | Nmul_A1076 | -
MNXR1825_i: Decanoyl-[acyl-carrier protein]:malonyl-CoA C-acyltransferase(decarboxylating, oxoacyl- and enoyl-reducing) | H(+) + NADH(2-) + trans-Dec-2-enoyl-[acp] <=> decanoyl-[acyl-carrier protein] + NAD(+) | intracellular | 1.3.1.9, 2.3.1.86 | Nmul_A2335 | -
MNXR1831_i: Tetradecanoyl-[acyl-carrier protein]:malonyl-CoA C-acyltransferase(decarboxylating, oxoacyl- and enoyl-reducing) | H(+) + NADH(2-) + trans-Tetradec-2-enoyl-[acp] <=> myristoyl-[acyl-carrier protein] + NAD(+) | intracellular | 1.3.1.9, 2.3.1.86 | Nmul_A2335 | -
MNXR1847_i: Octanoyl-[acyl-carrier protein]:malonyl-CoA C-acyltransferase(decarboxylating, oxoacyl- and enoyl-reducing) | H(+) + NADH(2-) + trans-Oct-2-enoyl-[acp] <=> NAD(+) + octanoyl-[acyl-carrier protein] | intracellular | 1.3.1.9, 2.3.1.86 | Nmul_A2335 | -
MNXR1845_i: Hexanoyl-[acyl-carrier protein]:malonyl-CoA C-acyltransferase(decarboxylating, oxoacyl- and enoyl-reducing) | H(+) + NADH(2-) + trans-Hex-2-enoyl-[acp] <=> Hexanoyl-[acp] + NAD(+) | intracellular | 1.3.1.9, 2.3.1.86 | Nmul_A2335 | -
MNXR36126_i: hexanoyl-[acyl-carrier protein]:malonyl-[acyl-carrier-protein] C-acyltransferase (decarboxylating) | CO(2) + 3-Oxooctanoyl-[acp] + holo-[acyl-carrier protein] <=> carboxyacetyl-[acyl-carrier protein] + Hexanoyl-[acp] | intracellular | 2.3.1.179, 2.3.1.180, 2.3.1.41, 2.3.1.85, 2.3.1.86 | Nmul_A1076 | -
MNXR1846_i: Hexanoyl-[acyl-carrier protein]:oxoacyl- and enoyl-reducing and thioester-hydrolysing) | H(+) + trans-Hex-2-enoyl-[acp] + NADPH <=> Hexanoyl-[acp] + NADP(+) | intracellular | 1.3.1.10, 2.3.1.85 | Nmul_A2335 | -
MNXR1848_i: Octanoyl-[acyl-carrier protein]:malonyl-CoA C-acyltransferase(decarboxylating, oxoacyl- and enoyl-reducing and thioester-hydrolysing) | H(+) + trans-Oct-2-enoyl-[acp] + NADPH <=> NADP(+) + octanoyl-[acyl-carrier protein] | intracellular | 1.3.1.10, 2.3.1.85 | Nmul_A2335 | -
MNXR1844_i: Butyryl-[acyl-carrier protein]:malonyl-CoA C-acyltransferase(decarboxylating, oxoacyl- and enoyl-reducing and thioester-hydrolysing) | H(+) + But-2-enoyl-[acyl-carrier protein] + NADPH <=> Butyryl-[acp] + NADP(+) | intracellular | 1.3.1.10 | Nmul_A2335 | -
MNXR36125_i: butyryl-[acyl-carrier protein]:malonyl-[acyl-carrier-protein] C-acyltransferase (decarboxylating) | CO(2) + 3-Oxohexanoyl-[acp] + holo-[acyl-carrier protein] <=> carboxyacetyl-[acyl-carrier protein] + Butyryl-[acp] | intracellular | 2.3.1.179, 2.3.1.180, 2.3.1.41, 2.3.1.85, 2.3.1.86 | Nmul_A1076 | -
MNXR1843_i: Butyryl-[acyl-carrier protein]:malonyl-CoA C-acyltransferase(decarboxylating, oxoacyl- and enoyl-reducing) | H(+) + NADH(2-) + But-2-enoyl-[acyl-carrier protein] <=> Butyryl-[acp] + NAD(+) | intracellular | 1.3.1.9, 2.3.1.86 | Nmul_A2335 | -
MNXR36127_i: Octanoyl-[acyl-carrier protein]:malonyl-[acyl-carrier-protein] C-acyltransferase (decarboxylating) | CO(2) + 3-Oxodecanoyl-[acp] + holo-[acyl-carrier protein] <=> carboxyacetyl-[acyl-carrier protein] + octanoyl-[acyl-carrier protein] | intracellular | 2.3.1.179, 2.3.1.180, 2.3.1.41, 2.3.1.85, 2.3.1.86 | Nmul_A1076 | -
MNXR35619_i: Malonyl-CoA:[acyl-carrier-protein] S-malonyltransferase | CoA + carboxyacetyl-[acyl-carrier protein] <=> malonyl-CoA(5-) + holo-[acyl-carrier protein] | intracellular | 2.3.1.0, 2.3.1.39, 2.3.1.85, 2.3.1.86 | Nmul_A1073 | -
MNXR358_i: Acetyl-CoA:carbon-dioxide ligase (ADP-forming) | H(+) + malonyl-CoA(5-) + ADP + phosphate <=> acetyl-CoA(4-) + ATP + bicarbonate | intracellular | 6.4.1.2 | Nmul_A1810 or Nmul_A1910 or Nmul_A2752 or Nmul_A2753 | -
MNXR2003_i: Palmitate:CoA ligase (AMP-forming) | diphosphate(3-) + AMP + palmitoyl-CoA <=> palmitate + CoA + ATP | intracellular | 6.2.1.12, 6.2.1.3 | Nmul_A0095 or Nmul_A1417 | -